KBase model GCF_000007865.1: genome-scale metabolic model of Mycobacterium avium subsp. paratuberculosis K-10

The model has 1192 reactions, 1086 metabolites and 919 genes. Metabolites by compartment: cytosol 1015, extracellular space 71.
The model file names no subsystems; reactions are grouped by the subsystem or pathway that their identifiers have in BiGG, VMH, KEGG or MetaCyc, so a group may be only a fragment of its pathway.

Subsystems (reactions, genes):
- Reactions with no subsystem: 255, 275
- Glycerophospholipid metabolism: 92, 19
- Exchange and demand reactions: 74, 0
- Purine metabolism: 49, 47
- Transport: 49, 39
- Porphyrin and chlorophyll metabolism: 36, 24
- Fatty acid biosynthesis: 36, 73
- Pyrimidine metabolism: 29, 28
- Arginine and proline metabolism: 24, 30
- Valine, leucine and isoleucine degradation: 23, 69
- Glycine, serine and threonine metabolism: 21, 29
- Glycolysis / Gluconeogenesis: 19, 37
- Phenylalanine, tyrosine and tryptophan biosynthesis: 19, 16
- Transport, Inner Membrane: 18, 21
- Cysteine and methionine metabolism: 17, 17
- Fatty acid elongation: 17, 50
- Ubiquinone and other terpenoid-quinone biosynthesis: 16, 11
- Alanine, aspartate and glutamate metabolism: 16, 18
- Pentose phosphate pathway: 16, 17
- Folate biosynthesis: 13, 8
- Inorganic Ion Transport and Metabolism: 13, 27
- Oxidative Phosphorylation: 13, 30
- Terpenoid backbone biosynthesis: 13, 10
- Histidine metabolism: 12, 25
- Nicotinate and nicotinamide metabolism: 12, 14
- Pyruvate metabolism: 11, 12
- Citrate cycle (TCA cycle): 11, 10
- Pantothenate and CoA biosynthesis: 11, 11
- Starch and sucrose metabolism: 11, 8
- Phenylalanine metabolism: 10, 11
- Propanoate metabolism: 10, 8
- Riboflavin metabolism: 9, 5
- Valine, leucine and isoleucine biosynthesis: 9, 8
- Glyoxylate and dicarboxylate metabolism: 9, 30
- Lysine biosynthesis: 8, 6
- Amino sugar and nucleotide sugar metabolism: 8, 7
- Peptidoglycan biosynthesis: 7, 5
- Nitrogen metabolism: 7, 7
- Fatty Acid Degradation: 7, 65
- beta-Alanine metabolism: 6, 46
- Vitamin B6 metabolism: 6, 7
- Thiamine metabolism: 6, 5
- One carbon pool by folate: 6, 3
- Cofactor and Prosthetic Group Biosynthesis: 5, 8
- Fructose and mannose metabolism: 5, 8
- Streptomycin biosynthesis: 5, 7
- Galactose metabolism: 5, 6
- Benzoate degradation: 4, 6
- Pentose and glucuronate interconversions: 4, 4
- Sulfur metabolism: 4, 5
- Alternate Carbon Metabolism: 4, 2
- Lysine degradation: 3, 28
- Methane metabolism: 3, 3
- Taurine and hypotaurine metabolism: 3, 3
- Inositol phosphate metabolism: 3, 3
- Carbon fixation in photosynthetic organisms: 3, 3
- Citric Acid Cycle: 3, 7
- D-Glutamine and D-glutamate metabolism: 3, 3
- Biotin metabolism: 3, 3
- Glycerolipid metabolism: 3, 20
- Cysteine Metabolism: 2, 3
- Tyrosine metabolism: 2, 1
- Transport, Outer Membrane Porin: 2, 3
- superpathway of chorismate metabolism: 2, 1
- Glutathione metabolism: 2, 7
- adenosylcobalamin biosynthesis II (aerobic): 2, 2
- D-Alanine metabolism: 2, 1
- aerobic respiration I (cytochrome c): 2, 10
- Synthesis and degradation of ketone bodies: 2, 3
- long-chain fatty acid activation: 2, 37
- Biosynthesis of siderophore group nonribosomal peptides: 1, 1
- (aminomethyl)phosphonate degradation: 1, 1
- Methionine Metabolism: 1, 1
- Amino acids and related molecules: 1, 1
- Transport, Vacuolar: 1, 0
- Purine and Pyrimidine Biosynthesis: 1, 1
- Transport, extracellular: 1, 1
- Cyanoamino acid metabolism: 1, 2
- Vitamin B12 metabolism: 1, 1
- Teichoic acid biosynthesis: 1, 1
- superpathway of phospholipid biosynthesis I (bacteria): 1, 2
- Peptidoglycan Metabolism: 1, 2
- Aminobenzoate degradation: 1, 1
- Lipopolysaccharide biosynthesis: 1, 1
- L-idonate degradation: 1, 1
- superoxide radicals degradation: 1, 3
- TCA cycle VII (acetate-producers): 1, 1
- Oxidoreduction of electron transfer metabolites: 1, 15
- Lipid A-core biosynthesis (E. coli K-12): 1, 1
- Lipids: 1, 10
- heterolactic fermentation: 1, 2
- ATP biosynthesis: 1, 5
- catechol degradation to beta-ketoadipate: 1, 1
- Butanoate metabolism: 1, 37
- acetoin degradation: 1, 2
- ophiobolin F biosynthesis: 1, 1
- enterobacterial common antigen biosynthesis: 1, 1
- L-carnitine degradation I: 1, 1
- Quinone Biosynthesis: 1, 1
- Selenocompound metabolism: 1, 1
- L-methionine salvage from L-homocysteine: 1, 1
- pyruvate fermentation to hexanol (engineered): 1, 10
- L-valine degradation I: 1, 1
- Valine, leucine, and isoleucine metabolism: 1, 5
- Central Metabolism: 1, 2
- Carbon fixation pathways in prokaryotes: 1, 6
- superpathway of cytosolic glycolysis (plants), pyruvate dehydrogenase and TCA cycle: 1, 1
- Channel-type facilitator: 1, 2
- Styrene degradation: 1, 1
- trehalose biosynthesis I: 1, 1
- Nucleotide Metabolism: 1, 1
- arsenic detoxification (mammals): 1, 1
- superpathway of histidine, purine, and pyrimidine biosynthesis: 1, 1
- Tryptophan metabolism: 1, 1
- Respiration: 1, 2
- sedoheptulose bisphosphate bypass: 1, 1
- pyruvate fermentation to ethanol II: 1, 1
- Alternate Carbon: 1, 2
- superpathway of purine nucleotides de novo biosynthesis II: 1, 1
- pentose phosphate pathway (oxidative branch) I: 1, 2
- Fatty acid activation: 1, 37
- Fatty acid synthesis: 1, 0
- L-lysine biosynthesis I: 1, 0
- poly(ribitol phosphate) wall teichoic acid biosynthesis I (B. subtilis): 1, 0
- Threonine and Lysine Metabolism: 1, 0

Biomass reaction GramPositiveBiomass auto biomass: 41.2914 ATP + 0.00793966 NAD + 0.00793966 NADP + 0.00793966 CoA + 0.00793966 FAD + 0.00793966 Pyridoxal phosphate + 0.00793966 S-Adenosyl-L-methionine + 0.261005 L-Glutamate + 0.00793966 Heme + 0.00793966 Mn2+ + 0.409331 Glycine + 0.00793966 Zn2+ + 0.267561 L-Alanine + 0.0424026 GTP + 0.323695 L-Lysine + 0.148326 L-Aspartate + 0.00793966 GSH + 0.00793966 Sulfate + 0.193398 L-Arginine + 0.0261242 CTP + 0.261005 L-Glutamine + 0.216753 L-Serine + 0.00793966 TPP + 0.00793966 Cu2+ + 0.113498 L-Methionine + 0.0282247 UTP + 0.00793966 Ca2+ + 0.0544956 L-Tryptophan + 0.176189 L-Phenylalanine + 41.257 H+ + 0.11104 L-Tyrosine + 0.056954 L-Cysteine + 0.00793966 Tetrahydrofolate + 0.00793966 Cl- + 0.34746 L-Leucine + 0.00824848 dATP + 0.00793966 Putrescine + 0.0819482 L-Histidine + 0.161028 L-Proline + 0.148326 L-Asparagine + 0.00793966 Co2+ + 0.307716 L-Valine + 0.186842 L-Threonine + 0.00793966 Calomide + 0.00793966 10-Formyltetrahydrofolate + 0.00793966 K+ + 0.00793966 Riboflavin + 0.0186195 dGTP + 0.00793966 Mg + 0.00793966 Spermidine + 0.270429 L-Isoleucine + 0.00793966 5-Methyltetrahydrofolate + 0.0186195 dCTP + 0.00824848 TTP + 0.00793966 Siroheme + 0.00180606 Bactoprenyl diphosphate + 0.00793966 Fe2+ + 0.00793966 fe3 + 0.00180606 tcam + 0.00793966 ACP + 0.00793966 2-Demethylmenaquinone 8 + 0.00793966 Menaquinone 8 + 0.00858713 phosphatidylethanolamine dioctadecanoyl + 0.00858713 Phosphatidylglycerol dioctadecanoyl + 0.00793966 Ubiquinone-8 + 0.00180606 Peptidoglycan polymer (n subunits) + 0.00180606 glycerol teichoic acid (n=45), linked, unsubstituted + 0.00180606 glycerol teichoic acid (n=45), linked, D-ala substituted + 0.00180606 glycerol teichoic acid (n=45), linked, glucose substituted + 0.00858713 Diisoheptadecanoylphosphatidylethanolamine + 0.00858713 Dianteisoheptadecanoylphosphatidylethanolamine + 0.00858713 Diisoheptadecanoylphosphatidylglycerol + 0.00858713 Dianteisoheptadecanoylphosphatidylglycerol + 0.00180606 Stearoyllipoteichoic acid (n=24), linked, unsubstituted + 0.00180606 Isoheptadecanoyllipoteichoic acid (n=24), linked, unsubstituted + 0.00180606 Anteisoheptadecanoyllipoteichoic acid (n=24), linked, unsubstituted + 0.00180606 Stearoyllipoteichoic acid (n=24), linked, glucose substituted + 0.00180606 Isoheptadecanoyllipoteichoic acid (n=24), linked, glucose substituted + 0.00180606 Anteisoheptadecanoyllipoteichoic acid (n=24), linked, glucose substituted + 0.00180606 Stearoyllipoteichoic acid (n=24), linked, N-acetyl-D-glucosamine + 0.00180606 Isoheptadecanoyllipoteichoic acid (n=24), linked, N-acetyl-D-glucosamine + 0.00180606 Anteisoheptadecanoyllipoteichoic acid (n=24), linked, N-acetyl-D-glucosamine + 0.00180606 Stearoyllipoteichoic acid (n=24), linked, D-alanine substituted + 0.00180606 Isoheptadecanoyllipoteichoic acid (n=24), linked, D-alanine substituted + 0.00180606 Anteisoheptadecanoyllipoteichoic acid (n=24), linked, D-alanine substituted + 0.00858713 Stearoylcardiolipin (B. subtilis) + 0.00858713 Isoheptadecanoylcardiolipin (B. subtilis) + 0.00858713 Anteisoheptadecanoylcardiolipin (B. subtilis) + Protein biosynthesis + DNA replication + RNA transcription => 45.354 H2O + 41.257 ADP + 41.2491 Phosphate + 0.184882 PPi + 0.00793966 Dimethylbenzimidazole + 0.00793966 Cobinamide + Biomass + 0.00793966 apo-ACP + 0.00722423 Peptidoglycan polymer (n-1 subunits)